Fatty acid oxidation in Homo sapiens (part 2 of 6)
Subsystem of Recon2.v04 (opencobra/cobratoolbox), a genome-scale metabolic model of Homo sapiens. It holds 869 reactions and 91 genes.

156. fatty acid beta oxidation(C18:1-->C16:1)m (FAOXC181C161m)
   H2O + CoA + NAD+ + FAD + 11-octadecenoylcoa → H+ + NADH + Acetyl-CoA + FADH2 + Hexadecenoyl-CoA (n-C16:1CoA)  (mitochondrion)
   Genes: ACADVL and HADHA and HADHB
   Evidence: PMID 20195903, 20490924
   Note: mitochondrial beta oxidation

157. Beta oxidation  fatty acid (FAOXC16180m), EC 4.2.1.74
   4 H2O + 4 CoA + 4 NAD+ + 3 FAD + Hexadecenoyl-CoA (n-C16:1CoA) → 4 H+ + 4 NADH + 4 Acetyl-CoA + 3 FADH2 + Octanoyl-CoA (n-C8:0CoA)  (mitochondrion)
   Genes: (ACADS) or (ACADM)
   Note: _4 rounds of beta ox, 1 loss of degree of unsat -> only 3 fad oxidized c16:1 -> c8:0 4 step FAO lumped for 2 rounds  also includes EC 1.1.1.35, 1.1.1.211, 1.3.3.6, 4.2.1.17, 4.2.1.74 NJ

158. Beta oxidation of med/long chain fatty acid (FAOXC80), EC 1.3.99.3
   3 H2O + 3 CoA + 3 NAD+ + 3 FAD + Octanoyl-CoA (n-C8:0CoA) → 3 H+ + 3 NADH + 4 Acetyl-CoA + 3 FADH2  (mitochondrion)
   Genes: (ACADS) or (ACADM)
   Evidence: PMID 2565344, 3035565
   Note: TDV (9/7/2004) Other enzymes: 1.3.3.6, 4.2.1.74, 4.2.1.17, 1.1.1.35, 1.1.1.211

159. trans-Oct-2-enoyl-CoA reductase Fatty acid elongation in mitochondria EC:1.3.1.38 (r0633)
   NADP+ + Octanoyl-CoA (n-C8:0CoA) ⇌ H+ + NADPH + (2E)-Octenoyl-CoA  (mitochondrion)
   Genes: (PECR) or (MECR)
   Evidence: PMID 12654921

160. (S)-Hydroxyoctanoyl-CoA hydro-lyase Fatty acid elongation in mitochondria / Fatty acid metabolism EC:4.2.1.17 (r0731)
   H2O + (2E)-Octenoyl-CoA → (S)-Hydroxyoctanoyl-CoA  (mitochondrion)
   Genes: HADHA and EHHADH and ECHS1
   Evidence: PMID 8012501, 8188243

161. (S)-Hydroxyoctanoyl-CoA:NAD+ oxidoreductase Fatty acid elongation in mitochondria / Fatty acid metabolism EC:1.1.1.211 (r0730)
   NAD+ + (S)-Hydroxyoctanoyl-CoA → H+ + NADH + 3-Oxooctanoyl-CoA  (mitochondrion)
   Genes: HADHA and EHHADH and HADH
   Evidence: PMID 10231530, 10329704, 1550553, 1651711, 7150615, 8188243, 8687463, 9553139

162. Hexanoyl-CoA:acetyl-CoA C-acyltransferase Fatty acid elongation in mitochondria / Fatty acid metabolism EC:2.3.1.16 (r0732)
   CoA + 3-Oxooctanoyl-CoA → Acetyl-CoA + Hexanoyl-CoA  (mitochondrion)
   Genes: HADHB and (ACAA2 or ACAA1)
   Evidence: PMID 1121274, 1679347, 3194209, 6378901, 8241273

163. trans-Hex-2-enoyl-CoA reductase Fatty acid elongation in mitochondria EC:1.3.1.38 (r0791)
   H+ + NADPH + (2E)-Hexenoyl-CoA ⇌ NADP+ + Hexanoyl-CoA  (mitochondrion)
   Genes: (PECR) or (MECR)
   Evidence: PMID 12654921

164. EC:1.3.3.6 (r1450)
   ubiquinone-10 + Hexanoyl-CoA → Ubiquinol-10 + (2E)-Hexenoyl-CoA  (mitochondrion)
   Genes: ACOX3 or ACOX1
   Evidence: PMID 17603022, 1774065, 3597357, 6240978, 7876265

165. (S)-Hydroxyhexanoyl-CoA hydro-lyase Fatty acid elongation in mitochondria / Fatty acid metabolism EC:4.2.1.17 (r0734)
   H2O + (2E)-Hexenoyl-CoA → (S)-Hydroxyhexanoyl-CoA  (mitochondrion)
   Genes: HADHA and EHHADH and ECHS1
   Evidence: PMID 8012501, 8188243

166. (S)-Hydroxyhexanoyl-CoA:NAD+ oxidoreductase Fatty acid elongation in mitochondria / Fatty acid metabolism EC:1.1.1.211 EC:1.1.1.35 (r0733)
   NAD+ + (S)-Hydroxyhexanoyl-CoA → H+ + NADH + 3-Oxohexanoyl-CoA  (mitochondrion)
   Genes: HADHA and EHHADH and HADH
   Evidence: PMID 10231530, 10329704, 1550553, 1651711, 7150615, 8188243, 8687463, 9553139

167. Acetyl-CoA:acetyl-CoA C-acetyltransferase Fatty acid elongation in mitochondria / Fatty acid metabolism EC:2.3.1.16 (r0287)
   CoA + 3-Oxohexanoyl-CoA → Acetyl-CoA + Butanoyl-CoA  (mitochondrion)
   Genes: HADHB and (ACAA2 or ACAA1) and (ACAT1 or KRT17)
   Evidence: PMID 10806397, 1121274, 1679347, 1735445, 1979337, 2048733, 3194209, 6378901, 8241273

168. fatty acid beta oxidation(C4-->C2)m (FAOXC4C2m)
   H2O + CoA + NAD+ + FAD + Butanoyl-CoA → H+ + NADH + 2 Acetyl-CoA + FADH2  (mitochondrion)
   Genes: ACADS and ECHS1 and HADH and ACAA2
   Evidence: PMID 20195903, 20490924

169. EC:1.3.3.6 (r1448)
   ubiquinone-10 + Octanoyl-CoA (n-C8:0CoA) → Ubiquinol-10 + (2E)-Octenoyl-CoA  (mitochondrion)
   Genes: ACOX3 or ACOX1
   Evidence: PMID 17603022, 1774065, 3597357, 6240978, 7876265

170. fatty acid beta oxidation(C8-->C6)m (FAOXC8C6m)
   H2O + CoA + NAD+ + FAD + Octanoyl-CoA (n-C8:0CoA) → H+ + NADH + Acetyl-CoA + FADH2 + Hexanoyl-CoA (n-C6:0CoA)  (mitochondrion)
   Genes: ACADM and ECHS1 and HADH and ACAA2
   Evidence: PMID 20195903, 20490924

171. fatty acid beta oxidation(C6-->C4)m (FAOXC6C4m)
   H2O + CoA + NAD+ + FAD + Hexanoyl-CoA (n-C6:0CoA) → H+ + NADH + Acetyl-CoA + FADH2 + Butanoyl-CoA  (mitochondrion)
   Genes: ACADM and ECHS1 and HADH and ACAA2
   Evidence: PMID 20195903, 20490924

172. transport of Hexanoyl-CoA (n-C6:0CoA) from mitochondria into cytosol (HEXCOAACBP)
   Hexanoyl-CoA (n-C6:0CoA) [mitochondrion] → Hexanoyl-CoA (n-C6:0CoA) [cytosol]
   Genes: DBI
   Evidence: PMID 20511713, 11859412, 16908521, 8001684
   Note: acyl coA binding protein is localized in cytosol, nucelus, golgi, E.R., mitochondrial inter memebrane space. In mitochondria its released when the integrity of the organelle is compromised. It has wide role in lipid metabolism, also acts as a coA transporter between different cellular compartments. can transport accumulated acyl coAs from cutosol into mitochondria for beta oxidation or into cytosol for either transport into other compartemnts or for elliciting signalling cascades.

173. production of hexanoylcarnitine (C60CPT1)
   L-Carnitine + Hexanoyl-CoA (n-C6:0CoA) ⇌ CoA + hexanoyl carnitine  (cytosol)
   Genes: CPT1A or CPT1B or CPT1C
   Evidence: PMID 8214594, 8496747, 8491807

174. transport of hexanoyl carnitine into the extra cellular fluid (C6CRNe)
   hexanoyl carnitine [cytosol] → hexanoyl carnitine [extracellular space]
   Note: elevated in MCAD

175. fatty acid beta oxidation(C16:1-->C14:1)m (FAOXC161C141m)
   H2O + CoA + NAD+ + FAD + Hexadecenoyl-CoA (n-C16:1CoA) → H+ + NADH + Acetyl-CoA + FADH2 + 7-tetradecenoylcoa  (mitochondrion)
   Genes: ACADVL and HADHA and HADHB
   Evidence: PMID 20195903, 20490924
   Note: mitochondrial beta oxidation

176. fatty acid beta oxidation(C14:1-->C12:1)m (FAOXC141C121m)
   H2O + CoA + NAD+ + FAD + 7-tetradecenoylcoa → H+ + NADH + Acetyl-CoA + FADH2 + 5-dodecenoylcoa  (mitochondrion)
   Genes: ACADVL and HADHA and HADHB
   Evidence: PMID 20195903, 20490924
   Note: mitochondrial beta oxidation

177. fatty acid beta oxidation(C12:1-->C10:1)m (FAOXC121C101m)
   H2O + CoA + NAD+ + FAD + 5-dodecenoylcoa → H+ + NADH + Acetyl-CoA + FADH2 + 3-decenoylcoa  (mitochondrion)
   Genes: ACADM and ECHS1 and HADH and ACAA2
   Evidence: PMID 20195903, 20490924
   Note: mitochondrial beta oxidation

178. isomerization(C10:1)m (FAOXC101m)
   3-decenoylcoa → trans-Dec-2-enoyl-CoA  (mitochondrion)
   Genes: ECI1
   Note: delta3-cis->delta 2-trans isomerase

179. (S)-Hydroxydecanoyl-CoA hydro-lyase Fatty acid elongation in mitochondria / Fatty acid metabolism EC:4.2.1.17 (r0728)
   (S)-Hydroxydecanoyl-CoA ⇌ H2O + trans-Dec-2-enoyl-CoA  (mitochondrion)
   Genes: HADHA and EHHADH and ECHS1
   Evidence: PMID 8012501, 8188243

180. trans-Dec-2-enoyl-CoA reductase Fatty acid elongation in mitochondria EC:1.3.1.38 (r0735)
   NADP+ + Decanoyl-CoA (n-C10:0CoA) ⇌ H+ + NADPH + trans-Dec-2-enoyl-CoA  (mitochondrion)
   Genes: (PECR) or (MECR)
   Evidence: PMID 12654921

181. fatty acid beta oxidation(C10:1-->C8)m (FAOXC101C8m)
   H2O + CoA + NAD+ + trans-Dec-2-enoyl-CoA → H+ + NADH + Acetyl-CoA + Octanoyl-CoA (n-C8:0CoA)  (mitochondrion)
   Genes: ECHS1 and HADH and ACAA2
   Evidence: PMID 20195903, 20490924

182. fatty acid beta oxidation(C14:1-->C14:1OH)m (FAOXC141C141OHm)
   H2O + FAD + 7-tetradecenoylcoa → FADH2 + 3-hydroxy tetradecenoyl-7-coa  (mitochondrion)
   Genes: ACADVL and HADHA
   Evidence: PMID 21281499

183. transport of 3-hydroxytetradecenoyl coa from mitochondria into cytosol (C141ACBP)
   3-hydroxy tetradecenoyl-7-coa [mitochondrion] ⇌ 3-hydroxy tetradecenoyl-7-coa [cytosol]
   Genes: DBI
   Evidence: PMID 20511713, 11859412, 16908521, 8001684
   Note: acyl coA binding protein is localized in cytosol, nucelus, golgi, E.R., mitochondrial inter memebrane space. In mitochondria its released when the integrity of the organelle is compromised. It has wide role in lipid metabolism, also acts as a coA transporter between different cellular compartments. can transport accumulated acyl coAs from cutosol into mitochondria for beta oxidation or into cytosol for either transport into other compartemnts or for elliciting signalling cascades.

184. production of 3-hydroxytetradecenoyl carnitine (C141OHc)
   L-Carnitine + 3-hydroxy tetradecenoyl-7-coa ⇌ CoA + 3-hydroxy tetradecenoyl-7-carnitine  (cytosol)
   Genes: CPT1A or CPT1B or CPT1C
   Evidence: PMID 21281499

185. excretion of C14:1-OH (C141OHe)
   3-hydroxy tetradecenoyl-7-carnitine [cytosol] → 3-hydroxy tetradecenoyl-7-carnitine [extracellular space]
   Evidence: PMID 21281499

186. production of 3-hydroxyhexadecenoylcoA (FAOXC161C161OHm)
   H2O + FAD + Hexadecenoyl-CoA (n-C16:1CoA) → FADH2 + 3-hydroxyhexadecenoylcoa  (mitochondrion)
   Genes: ACADVL and HADHA
   Evidence: PMID 9510849

187. transport of 3-hydroxyhexadecenoylcoa from mitochondria into the cytosol (HDECEACBP)
   3-hydroxyhexadecenoylcoa [mitochondrion] ⇌ 3-hydroxyhexadecenoylcoa [cytosol]
   Genes: DBI
   Evidence: PMID 20511713, 11859412, 16908521, 8001684
   Note: acyl coA binding protein is localized in cytosol, nucelus, golgi, E.R., mitochondrial inter memebrane space. In mitochondria its released when the integrity of the organelle is compromised. It has wide role in lipid metabolism, also acts as a coA transporter between different cellular compartments. can transport accumulated acyl coAs from cutosol into mitochondria for beta oxidation or into cytosol for either transport into other compartemnts or for elliciting signalling cascades.

188. production of 3-hydroxyhexadecenoylcarnitine (C161OHc)
   L-Carnitine + 3-hydroxyhexadecenoylcoa ⇌ CoA + 3-hydroxyhexadecenoylcarnitine  (cytosol)
   Genes: CPT1A or CPT1B or CPT1C

189. transport of 3-hydroxyhexadecenoyl carnitine into extra cellular space (HEDCECRNe)
   3-hydroxyhexadecenoylcarnitine [cytosol] → 3-hydroxyhexadecenoylcarnitine [extracellular space]
   Note: elevated C16:1OH in LCHAD and TFP deficiency

190. carnitine transferase (ARACHCPT1), EC 2.3.1.21
   L-Carnitine + arachidyl coenzyme A → CoA + arachidyl carnitine  (cytosol)
   Genes: (CPT1B) or (CPT1A) or (CPT1B) or (CPT1B) or (CPT1B) or (CPT1C)

191. transport into the mitochondria (carnitine) (ARACHCRNt)
   arachidyl carnitine [cytosol] → arachidyl carnitine [mitochondrion]
   Genes: SLC25A20

192. carnitine transferase (ARACHCPT2)
   CoA + arachidyl carnitine → L-Carnitine + arachidyl coenzyme A  (mitochondrion)
   Genes: CPT2

193. Beta oxidation of long chain fatty acid (FAOXC200180m), EC 4.2.1.74
   H2O + CoA + NAD+ + FAD + arachidyl coenzyme A → H+ + NADH + Acetyl-CoA + FADH2 + Stearoyl-CoA (n-C18:0CoA)  (mitochondrion)
   Genes: (ACADS) or (ACADM)
   Note: c20:0 -> c18:0 4 step FAO lumped also includes EC 1.1.1.35, 1.1.1.211, 1.3.3.6, 4.2.1.17, 4.2.1.74 NJ

194. Beta oxidation of long chain fatty acid (FAOXC180), EC 1.3.99.3
   H2O + CoA + NAD+ + FAD + Stearoyl-CoA (n-C18:0CoA) → H+ + NADH + Acetyl-CoA + FADH2 + Palmitoyl-CoA (n-C16:0CoA)  (mitochondrion)
   Genes: (ACADM) or (ACADM) or (ACADS) or (ACADS)
   Evidence: PMID 2565344, 3035565
   Note: TV Other enzymes: 1.3.3.6, 4.2.1.74, 4.2.1.17, 1.1.1.35, 1.1.1.211

195. Beta oxidation of long chain fatty acid (FAOXC160), EC 1.3.99.3
   7 H2O + 7 CoA + 7 NAD+ + 7 FAD + Palmitoyl-CoA (n-C16:0CoA) → 7 H+ + 7 NADH + 8 Acetyl-CoA + 7 FADH2  (mitochondrion)
   Genes: (ACADM) or (ACADS)
   Evidence: PMID 2565344, 3035565
   Note: TV Other enzymes: 1.3.3.6, 4.2.1.74, 4.2.1.17, 1.1.1.35, 1.1.1.211

196. Beta oxidation of long chain fatty acid (FAOXC16080m), EC 4.2.1.74
   4 H2O + 4 CoA + 4 NAD+ + 4 FAD + Palmitoyl-CoA (n-C16:0CoA) → 4 H+ + 4 NADH + 4 Acetyl-CoA + 4 FADH2 + Octanoyl-CoA (n-C8:0CoA)  (mitochondrion)
   Genes: (ACADS) or (ACADM)
   Note: _4 rounds of beta ox c16:0 -> c8:0, 4 step FAO lumped for 2 rounds  also includes EC 1.1.1.35, 1.1.1.211, 1.3.3.6, 4.2.1.17, 4.2.1.74 NJ

197. trans-Hexadec-2-enoyl-CoA reductase Fatty acid elongation in mitochondria EC:1.3.1.38 (r0309)
   NADP+ + Palmitoyl-CoA (n-C16:0CoA) ⇌ H+ + NADPH + trans-Hexadec-2-enoyl-CoA  (mitochondrion)
   Genes: (PECR) or (MECR)
   Evidence: PMID 12654921

198. Beta oxidation  fatty acid (FAOXC161802m), EC 4.2.1.74
   4 H2O + 4 CoA + 4 NAD+ + 3 FAD + trans-Hexadec-2-enoyl-CoA → 4 H+ + 4 NADH + 4 Acetyl-CoA + 3 FADH2 + Octanoyl-CoA (n-C8:0CoA)  (mitochondrion)
   Genes: (ACADM) or (ACADS)
   Note: _4 rounds of beta ox, 1 loss of degree of unsat -> only 3 fad oxidized c16:1 -> c8:0 4 step FAO lumped for 2 rounds  also includes EC 1.1.1.35, 1.1.1.211, 1.3.3.6, 4.2.1.17, 4.2.1.74 NJ

199. Palmitoyl-CoA:oxygen 2-oxidoreductase Fatty acid metabolism EC:1.3.3.6 EC:1.3.99.3 (r0310)
   Palmitoyl-CoA (n-C16:0CoA) + ubiquinone-10 → trans-Hexadec-2-enoyl-CoA + Ubiquinol-10  (mitochondrion)
   Genes: ACADVL or ACOX3 or ACADL or ACADM or ACOX1
   Evidence: PMID 17603022, 1774065, 3597357, 6240978, 7876265

200. fatty acid beta oxidation(C16-->C14)m (FAOXC16C14m)
   H2O + CoA + NAD+ + FAD + Palmitoyl-CoA (n-C16:0CoA) → H+ + NADH + Acetyl-CoA + FADH2 + Tetradecanoyl-CoA (n-C14:0CoA)  (mitochondrion)
   Genes: ACADVL and HADHA and HADHB
   Evidence: PMID 20195903, 20490924
   Note: mitochondrial beta oxidation

201. Beta oxidation of long chain fatty acid (FAOXC140), EC 1.3.99.3
   6 H2O + 6 CoA + 6 NAD+ + 6 FAD + Tetradecanoyl-CoA (n-C14:0CoA) → 6 H+ + 6 NADH + 7 Acetyl-CoA + 6 FADH2  (mitochondrion)
   Genes: (ACADS) or (ACADM)
   Evidence: PMID 2565344
   Note: TV Other enzymes: 1.3.3.6, 4.2.1.74, 4.2.1.17, 1.1.1.35, 1.1.1.211

202. trans-Tetradec-2-enoyl-CoA reductase Fatty acid elongation in mitochondria EC:1.3.1.38 (r0652)
   NADP+ + Tetradecanoyl-CoA (n-C14:0CoA) ⇌ H+ + NADPH + trans-tetradec-2-enoyl-CoA(4-)  (mitochondrion)
   Genes: (PECR) or (MECR)
   Evidence: PMID 12654921

203. (S)-3-Hydroxytetradecanoyl-CoA hydro-lyase Fatty acid elongation in mitochondria / Fatty acid metabolism EC:4.2.1.17 (r0720)
   H2O + trans-tetradec-2-enoyl-CoA(4-) → (S)-3-Hydroxytetradecanoyl-CoA  (mitochondrion)
   Genes: HADHA and EHHADH and ECHS1
   Evidence: PMID 8012501, 8188243

204. (S)-3-Hydroxytetradecanoyl-CoA:NAD+ oxidoreductase Fatty acid elongation in mitochondria / Fatty acid metabolism EC:1.1.1.35 EC:1.1.1.211 (r0718)
   NAD+ + (S)-3-Hydroxytetradecanoyl-CoA → H+ + NADH + 3-Oxotetradecanoyl-CoA  (mitochondrion)
   Genes: HADHA and EHHADH and HADH
   Evidence: PMID 10231530, 10329704, 1550553, 1651711, 7150615, 8188243, 8687463, 9553139

205. Lauroyl-CoA:acetyl-CoA C-acyltransferase Fatty acid elongation in mitochondria / Fatty acid metabolism EC:2.3.1.16 (r0639)
   CoA + 3-Oxotetradecanoyl-CoA → Acetyl-CoA + Dodecanoyl-CoA (n-C12:0CoA)  (mitochondrion)
   Genes: HADHB and (ACAA2 or ACAA1)
   Evidence: PMID 1121274, 1679347, 3194209, 6378901, 8241273

206. trans-Dodec-2-enoyl-CoA reductase Fatty acid elongation in mitochondria EC:1.3.1.38 (r0638)
   NADP+ + Dodecanoyl-CoA (n-C12:0CoA) ⇌ H+ + NADPH + trans-Dodec-2-enoyl-CoA  (mitochondrion)
   Genes: (PECR) or (MECR)
   Evidence: PMID 12654921

207. dodecenoyl-Coenzyme A delta isomerase (DCIm), EC 5.3.3.8
   trans-Dodec-2-enoyl-CoA ⇌ cis-dodec-3-enoyl-CoA(4-)  (mitochondrion)
   Genes: (ECI1) or (ECI2)
   Evidence: PMID 15351645

208. (S)-3-Hydroxydodecanoyl-CoA hydro-lyase Fatty acid elongation in mitochondria / Fatty acid metabolism EC:4.2.1.17 (r0660)
   (S)-3-Hydroxydodecanoyl-CoA ⇌ H2O + trans-Dodec-2-enoyl-CoA  (mitochondrion)
   Genes: HADHA and EHHADH and ECHS1
   Evidence: PMID 8012501, 8188243

209. EC:1.3.3.6 (r1447)
   ubiquinone-10 + Dodecanoyl-CoA (n-C12:0CoA) → Ubiquinol-10 + trans-Dodec-2-enoyl-CoA  (mitochondrion)
   Genes: ACOX3 or ACOX1
   Evidence: PMID 17603022, 1774065, 3597357, 6240978, 7876265

210. fatty acid beta oxidation(C12-->C10)m (FAOXC12C10m)
   H2O + CoA + NAD+ + FAD + Dodecanoyl-CoA (n-C12:0CoA) → H+ + NADH + Acetyl-CoA + FADH2 + Decanoyl-CoA (n-C10:0CoA)  (mitochondrion)
   Genes: ACADM and ECHS1 and HADH and ACAA2
   Evidence: PMID 20195903, 20490924
   Note: mitochondrial beta oxidation.

211. EC:1.3.3.6 (r1451)
   ubiquinone-10 + Decanoyl-CoA (n-C10:0CoA) → Ubiquinol-10 + trans-Dec-2-enoyl-CoA  (mitochondrion)
   Genes: ACOX3 or ACOX1
   Evidence: PMID 17603022, 1774065, 3597357, 6240978, 7876265

212. fatty acid beta oxidation(C10-->OHC10)m (FAOXC10C10OHm)
   H2O + FAD + Decanoyl-CoA (n-C10:0CoA) → FADH2 + (S)-3-Hydroxydecanoyl-CoA  (mitochondrion)
   Genes: ACADM and ECHS1
   Evidence: PMID 1730577, 1912723, 7318031

213. transport of (S)-3-Hydroxydecanoyl-CoA from mitochondria into the cytosol (HDCACBP)
   (S)-3-Hydroxydecanoyl-CoA [mitochondrion] ⇌ (S)-3-Hydroxydecanoyl-CoA [cytosol]
   Genes: DBI
   Evidence: PMID 20511713, 11859412, 16908521, 8001684
   Note: acyl coA binding protein is localized in cytosol, nucelus, golgi, E.R., mitochondrial inter memebrane space. In mitochondria its released when the integrity of the organelle is compromised. It has wide role in lipid metabolism, also acts as a coA transporter between different cellular compartments. can transport accumulated acyl coAs from cutosol into mitochondria for beta oxidation or into cytosol for either transport into other compartemnts or for elliciting signalling cascades.

214. production of 3-OHdecanoylcarnitinec (C10OHc)
   L-Carnitine + (S)-3-Hydroxydecanoyl-CoA ⇌ CoA + 3-hydroxydecanoylcarnitine  (cytosol)
   Genes: CPT1A or CPT1B or CPT1C

215. transport of 3-hydroxydecanoyl carnitine into extra cellular space (DECCRNe)
   3-hydroxydecanoylcarnitine [cytosol] → 3-hydroxydecanoylcarnitine [extracellular space]
   Note: increased amounts in MCKAT and SCAD.

216. fatty acid beta oxidation(C10-->C8)m (FAOXC10C8m)
   H2O + CoA + NAD+ + FAD + Decanoyl-CoA (n-C10:0CoA) → H+ + NADH + Acetyl-CoA + FADH2 + Octanoyl-CoA (n-C8:0CoA)  (mitochondrion)
   Genes: ACADM and ECHS1 and HADH and ACAA2
   Evidence: PMID 20195903, 20490924
   Note: mitochondrial beta oxidation.

217. fatty acid beta oxidation(C12-->OHC12)m (FAOXC12C12OHm)
   H2O + FAD + Dodecanoyl-CoA (n-C12:0CoA) → FADH2 + (S)-3-Hydroxydodecanoyl-CoA  (mitochondrion)
   Genes: ACADM and ECHS1
   Evidence: PMID 1730577

218. transport of (S)-3-Hydroxydodecanoyl-CoA from mitochondria into the cytosol (HDDACBP)
   (S)-3-Hydroxydodecanoyl-CoA [mitochondrion] ⇌ (S)-3-Hydroxydodecanoyl-CoA [cytosol]
   Genes: DBI
   Evidence: PMID 20511713, 11859412, 16908521, 8001684
   Note: acyl coA binding protein is localized in cytosol, nucelus, golgi, E.R., mitochondrial inter memebrane space. In mitochondria its released when the integrity of the organelle is compromised. It has wide role in lipid metabolism, also acts as a coA transporter between different cellular compartments. can transport accumulated acyl coAs from cutosol into mitochondria for beta oxidation or into cytosol for either transport into other compartemnts or for elliciting signalling cascades.

219. production of 3-OHdodecanoylcarnitinec (C12OHc)
   L-Carnitine + (S)-3-Hydroxydodecanoyl-CoA ⇌ CoA + 3-hydroxydodecanoylcarnitine  (cytosol)
   Genes: CPT1A or CPT1B or CPT1C

220. transport of 3-hydroxydodecanoyl carnitine into extra cellular space (DDCRNe)
   3-hydroxydodecanoylcarnitine [cytosol] → 3-hydroxydodecanoylcarnitine [extracellular space]
   Note: increased amounts of C12OH in mouse brain in LCHAD.

221. EC:1.3.3.6 (r1449)
   ubiquinone-10 + Tetradecanoyl-CoA (n-C14:0CoA) → Ubiquinol-10 + trans-tetradec-2-enoyl-CoA(4-)  (mitochondrion)
   Genes: ACOX3 or ACOX1
   Evidence: PMID 17603022, 1774065, 3597357, 6240978, 7876265

222. fatty acid beta oxidation(C14-->C12)m (FAOXC14C12m)
   H2O + CoA + NAD+ + FAD + Tetradecanoyl-CoA (n-C14:0CoA) → H+ + NADH + Acetyl-CoA + FADH2 + Dodecanoyl-CoA (n-C12:0CoA)  (mitochondrion)
   Genes: ACADVL and HADHA and HADHB
   Evidence: PMID 20195903, 20490924
   Note: mitochondrial beta oxidation.

223. fatty acid beta oxidation(C14-->C14OH)m (FAOXC14C14OHm)
   H2O + FAD + Tetradecanoyl-CoA (n-C14:0CoA) → FADH2 + (S)-3-Hydroxytetradecanoyl-CoA  (mitochondrion)
   Genes: ACADVL and HADHA
   Evidence: PMID 11427448

224. transport of (S)-3-Hydroxytetradecanoyl-CoA from mitochondria into the cytosol (HTDCACBP)
   (S)-3-Hydroxytetradecanoyl-CoA [mitochondrion] ⇌ (S)-3-Hydroxytetradecanoyl-CoA [cytosol]
   Genes: DBI
   Evidence: PMID 20511713, 11859412, 16908521, 8001684
   Note: acyl coA binding protein is localized in cytosol, nucelus, golgi, E.R., mitochondrial inter memebrane space. In mitochondria its released when the integrity of the organelle is compromised. It has wide role in lipid metabolism, also acts as a coA transporter between different cellular compartments. can transport accumulated acyl coAs from cutosol into mitochondria for beta oxidation or into cytosol for either transport into other compartemnts or for elliciting signalling cascades.

225. production of 3-hydroxytetradecanoylcarnitine (C14OHc)
   L-Carnitine + (S)-3-Hydroxytetradecanoyl-CoA ⇌ CoA + 3-hydroxy-tetradecanoyl carnitine  (cytosol)
   Genes: CPT1A or CPT1B or CPT1C
   Note: molecular genetics and metabolism,Volume 85, Issue 2, June 2005, Pages 108-114

226. transport of 3-hydroxy-tetradecanoyl carnitine into extra cellular space (HTDCRNe)
   3-hydroxy-tetradecanoyl carnitine [cytosol] → 3-hydroxy-tetradecanoyl carnitine [extracellular space]
   Evidence: PMID 20583174
   Note: abnormal increased pattern in LCHAD.

227. fatty acid beta oxidation(C16-->C16OH)m (FAOXC16C16OHm)
   H2O + FAD + Palmitoyl-CoA (n-C16:0CoA) → FADH2 + 3-hydroxyhexadecanoylcoa  (mitochondrion)
   Genes: ACADVL and HADHA
   Evidence: PMID 9510849

228. transport of 3-hydroxyhexadecanoylcoa from mitochondria into the cytosol (HDECAACBP)
   3-hydroxyhexadecanoylcoa [mitochondrion] ⇌ 3-hydroxyhexadecanoylcoa [cytosol]
   Genes: DBI
   Evidence: PMID 20511713, 11859412, 16908521, 8001684
   Note: acyl coA binding protein is localized in cytosol, nucelus, golgi, E.R., mitochondrial inter memebrane space. In mitochondria its released when the integrity of the organelle is compromised. It has wide role in lipid metabolism, also acts as a coA transporter between different cellular compartments. can transport accumulated acyl coAs from cutosol into mitochondria for beta oxidation or into cytosol for either transport into other compartemnts or for elliciting signalling cascades.

229. production of 3-hydroxyhexadecanoylcarnitinec (C16OHc)
   L-Carnitine + 3-hydroxyhexadecanoylcoa ⇌ CoA + 3-hydroxyhexadecanoylcarnitine  (cytosol)
   Genes: CPT1A or CPT1B or CPT1C

230. transport of 3-hydroxyhexadecanoyl carnitine into extra cellular space (HEXDCRNe)
   3-hydroxyhexadecanoylcarnitine [cytosol] → 3-hydroxyhexadecanoylcarnitine [extracellular space]
   Note: elevated C16OH in LCHAD and TFP deficiency

231. fatty acid beta oxidation(C18-->C18OH)m (FAOXC18C18OHm)
   H2O + FAD + Stearoyl-CoA (n-C18:0CoA) → FADH2 + (S)-3-Hydroxyoctadecanoyl-CoA  (mitochondrion)
   Genes: ACADVL and HADHA
   Evidence: PMID 11751554

232. transport of (S)-3-Hydroxyoctadecanoyl-CoA from mitochondria into the cytosol (HOCDACBP)
   (S)-3-Hydroxyoctadecanoyl-CoA [mitochondrion] ⇌ (S)-3-Hydroxyoctadecanoyl-CoA [cytosol]
   Genes: DBI
   Evidence: PMID 20511713, 11859412, 16908521, 8001684
   Note: acyl coA binding protein is localized in cytosol, nucelus, golgi, E.R., mitochondrial inter memebrane space. In mitochondria its released when the integrity of the organelle is compromised. It has wide role in lipid metabolism, also acts as a coA transporter between different cellular compartments. can transport accumulated acyl coAs from cutosol into mitochondria for beta oxidation or into cytosol for either transport into other compartemnts or for elliciting signalling cascades.

233. production of 3-hydroxyoctadecanoylcarnitine (C18OHc)
   L-Carnitine + (S)-3-Hydroxyoctadecanoyl-CoA ⇌ CoA + 3-hydroxyoctadecanoyl carnitine  (cytosol)
   Genes: CPT1A or CPT1B or CPT1C
   Evidence: PMID 7977144

234. transport of 3-hydroxyoctadecanoyl carnitine into extra cellular space (HOCTDECCRNe)
   3-hydroxyoctadecanoyl carnitine [cytosol] → 3-hydroxyoctadecanoyl carnitine [extracellular space]
   Note: elevated in LCHAD and TFP deficiency.

235. production of Palmitoylcarnitine (C160CPT1), EC 2.3.1.21
   L-Carnitine + Palmitoyl-CoA (n-C16:0CoA) → CoA + L-palmitoylcarnitine  (cytosol)
   Genes: (CPT1C) or (CPT1B) or (CPT1A) or (CPT1B) or (CPT1B)
   Evidence: PMID 1988962

236. C160 transport into the mitochondria (C160CRNt)
   L-palmitoylcarnitine [cytosol] → L-palmitoylcarnitine [mitochondrion]
   Genes: SLC25A20
   Evidence: PMID 14598172

237. C160 transport into the mitochondria (C160CPT2), EC 2.3.1.21
   CoA + L-palmitoylcarnitine → L-Carnitine + Palmitoyl-CoA (n-C16:0CoA)  (mitochondrion)
   Genes: (CPT2) or (CPT1A)
   Evidence: PMID 1528846, 1988962

238. production of palmitoleoylcarnitine (C161CPT1), EC 2.3.1.21
   L-Carnitine + Hexadecenoyl-CoA (n-C16:1CoA) → CoA + Hexadecenoyl carnitine  (cytosol)
   Genes: (CPT1B) or (CPT1B) or (CPT1B) or (CPT1C) or (CPT1A) or (CPT1B)

239. C161 transport into the mitochondria (C161CRNt)
   Hexadecenoyl carnitine [cytosol] → Hexadecenoyl carnitine [mitochondrion]
   Genes: SLC25A20

240. transport of Hexadecenoyl-CoA into mitochondrial matrix (C161CPT2)
   CoA + Hexadecenoyl carnitine → L-Carnitine + Hexadecenoyl-CoA (n-C16:1CoA)  (mitochondrion)
   Genes: CPT2

241. carnitine O-palmitoyltransferase (C161CPT12), EC 2.3.1.21
   L-Carnitine + trans-Hexadec-2-enoyl-CoA → CoA + trans-Hexadec-2-enoyl carnitine  (cytosol)
   Genes: (CPT1C) or (CPT1B) or (CPT1B) or (CPT1B) or (CPT1A) or (CPT1B)

242. C161 transport into the mitochondria (C161CRN2t)
   trans-Hexadec-2-enoyl carnitine [cytosol] → trans-Hexadec-2-enoyl carnitine [mitochondrion]
   Genes: SLC25A20

243. C161 transport into the mitochondria (C161CPT22), EC 2.3.1.21
   CoA + trans-Hexadec-2-enoyl carnitine → L-Carnitine + trans-Hexadec-2-enoyl-CoA  (mitochondrion)
   Genes: CPT2

244. production of stearoylcarnitine (C180CPT1), EC 2.3.1.21
   L-Carnitine + Stearoyl-CoA (n-C18:0CoA) → CoA + stearoylcarnitine  (cytosol)
   Genes: (CPT1B) or (CPT1B) or (CPT1C) or (CPT1B) or (CPT1A) or (CPT1B)
   Evidence: PMID 1988962
   Note: TV (see C160CRN)

245. C180 transport into the mitochondria (C180CRNt)
   stearoylcarnitine [cytosol] → stearoylcarnitine [mitochondrion]
   Genes: SLC25A20
   Evidence: PMID 14598172

246. carnitine O-stearoyl transferase (C180CPT2), EC 2.3.1.21
   CoA + stearoylcarnitine → L-Carnitine + Stearoyl-CoA (n-C18:0CoA)  (mitochondrion)
   Genes: CPT2
   Evidence: PMID 1528846, 1988962

247. transport of Octadecenoyl-CoA into mitochondrial matrix (C181CPT1), EC 2.3.1.21
   L-Carnitine + Octadecenoyl-CoA (n-C18:1CoA) → CoA + octadecenoyl carnitine  (cytosol)
   Genes: (CPT1C) or (CPT1B) or (CPT1A) or (CPT1B) or (CPT1B) or (CPT1B)
   Evidence: PMID 1988962

248. C181 transport into the mitochondria (C181CRNt)
   octadecenoyl carnitine [cytosol] → octadecenoyl carnitine [mitochondrion]
   Genes: SLC25A20
   Evidence: PMID 14598172

249. transport of Octadecenoyl-CoA into mitochondrial matrix (C181CPT2)
   CoA + octadecenoyl carnitine → L-Carnitine + Octadecenoyl-CoA (n-C18:1CoA)  (mitochondrion)
   Genes: CPT2
   Evidence: PMID 1528846, 1988962

250. Beta oxidation  fatty acid (FAOXC1811603m), EC 4.2.1.74
   5 H2O + 5 CoA + 5 NAD+ + 4 FAD + Octadecenoyl-CoA (n-C18:1CoA) → 5 H+ + 5 NADH + 5 Acetyl-CoA + 4 FADH2 + Octanoyl-CoA (n-C8:0CoA)  (mitochondrion)
   Genes: (ACADM) or (ACADS)
   Note: _5 rounds of beta ox, 1 loss of degree of unsat -> 4 fad oxidized c18:1 -> c8:0 4 step FAO lumped for 2 rounds  also includes EC 1.1.1.35, 1.1.1.211, 1.3.3.6, 4.2.1.17, 4.2.1.74 NJ

251. long-chain-acyl-CoA dehydrogenase EC:1.3.99.13 (r1472), EC 2.3.1.86
   FAD + Octadecenoyl-CoA (n-C18:1CoA) → FADH2 + trans,cis-octadeca-2,9-dienoyl-CoA  (mitochondrion)
   Genes: ACADL Closed in the default model.

252. EC:4.2.1.17 (r1474), EC 2.3.1.86
   H2O + trans,cis-octadeca-2,9-dienoyl-CoA → (S)-3-hydroxyoleyleoyl-CoA  (mitochondrion)
   Genes: HADHA and EHHADH and ECHS1 Closed in the default model.

253. EC:1.1.1.35 (r1477), EC 2.3.1.86
   NAD+ + (S)-3-hydroxyoleyleoyl-CoA → NADH + 3-oxooleoyl-CoA  (mitochondrion)
   Genes: (HSD17B10 or HADH) and EHHADH and HSD17B4 Closed in the default model.

254. EC:2.3.1.16 (r1481), EC 2.3.1.86
   CoA + 3-oxooleoyl-CoA → Acetyl-CoA + palmitoleyl-CoA(4-)  (mitochondrion)
   Genes: HADHB and (ACAA2 or ACAA1) Closed in the default model.

255. RE2912 (RE2912M), EC 6.2.1.3
   CoA + ATP + Hexadecenoate (n-C16:1) ⇌ AMP + Diphosphate + palmitoleyl-CoA(4-)  (mitochondrion)
   Genes: (ACSL4) or (ACSL3) or (ACSL1) or (ACSL5) or (ACSL6)
   Evidence: PMID 10479480, 9784915

256. RE2913 (RE2913M), EC 1.3.99.3
   FAD + palmitoleyl-CoA(4-) ⇌ FADH2 + trans,cis-hexadeca-2,9-dienoyl-CoA  (mitochondrion)
   Genes: (ACADM) or (ACADL) or (ACADSB) or (ACOX1)
   Evidence: PMID 1047780, 11135616, 8973539

257. RE2919 (RE2919M), EC 4.2.1.17
   H2O + trans,cis-hexadeca-2,9-dienoyl-CoA ⇌ (S)-3-hydroxypalmitoleoyl-CoA  (mitochondrion)
   Genes: (ECHS1) or (HADHA) or (EHHADH) or (HADHB)
   Evidence: PMID 10407780, 7923814, 9568246, 9920399

258. RE2908 (RE2908M), EC 1.1.1.35
   NAD+ + (S)-3-hydroxypalmitoleoyl-CoA ⇌ H+ + NADH + 3-oxopalmitoleoyl-CoA  (mitochondrion)
   Genes: (HADHA) or (HSD17B4) or (EHHADH) or (HADH) or (HSD17B10) or (HADHB)
   Evidence: PMID 11427448, 7923814, 8319713, 9920399

259. carnitine C20:4 transferase (C204CPT1), EC 2.3.1.21
   L-Carnitine + arachidonoyl-CoA(4-) → CoA + C20:4 carnitine  (cytosol)
   Genes: (CPT1A) or (CPT1B) or (CPT1B) or (CPT1B) or (CPT1B) or (CPT1C)
   Evidence: PMID 1988962

260. arachidonic acid transport into the mitochondria (C204CRNt)
   C20:4 carnitine [cytosol] → C20:4 carnitine [mitochondrion]
   Genes: SLC25A20
   Evidence: PMID 14598172
   Note: TDV C20:4 transport

261. arachidonic acid transport into the mitochondria (C204CPT2)
   CoA + C20:4 carnitine → L-Carnitine + arachidonoyl-CoA(4-)  (mitochondrion)
   Genes: CPT2
   Evidence: PMID 1528846, 1988962
   Note: TDV C20:4 transport

262. carnitine C22:6 transferase (C226CPT1), EC 2.3.1.21
   L-Carnitine + cervonyl coenzyme A → CoA + cervonyl carnitine  (cytosol)
   Genes: (CPT1C) or (CPT1B) or (CPT1A) or (CPT1B) or (CPT1B) or (CPT1B)
   Evidence: PMID 1988962

263. C226 transport into the mitochondria (C226CRNt)
   cervonyl carnitine [cytosol] → cervonyl carnitine [mitochondrion]
   Evidence: PMID 14598172

264. C226 transport into the mitochondria (C226CPT2)
   CoA + cervonyl carnitine → L-Carnitine + cervonyl coenzyme A  (mitochondrion)
   Genes: CPT2
   Evidence: PMID 11274214, 1528846, 1988962

265. Beta oxidation of long chain fatty acid (FAOXC226), EC 1.3.99.3
   10 H2O + 10 CoA + 10 NAD+ + 4 FAD + cervonyl coenzyme A → 10 H+ + 10 NADH + 11 Acetyl-CoA + 4 FADH2  (mitochondrion)
   Genes: (ACADS) or (ACADM)
   Evidence: PMID 2565344, 3035565
   Note: TV Other enzymes: 1.3.3.6, 4.2.1.74, 4.2.1.17, 1.1.1.35, 1.1.1.211

266. Beta oxidation of long chain fatty acid (FAOXC226205m), EC 4.2.1.74
   H2O + CoA + NAD+ + cervonyl coenzyme A → H+ + NADH + Acetyl-CoA + timnodonyl coenzyme A  (mitochondrion)
   Genes: (ACADS) or (ACADM)
   Evidence: PMID 2565344, 3035565
   Note: _1 round of beta-oxidation, loses degree of desat, so no fad peroxisomal (very long chain FA) c22:6,n-3 -> c20:5, n-3 4 step FAO lumped also includes EC 1.1.1.35, 1.1.1.211, 1.3.3.6, 4.2.1.17, 4.2.1.74 NJ

267. Beta oxidation of fatty acid (FAOXC2051843m), EC 4.2.1.74
   H2O + CoA + NAD+ + timnodonyl coenzyme A → H+ + NADH + Acetyl-CoA + stearidonyl coenzyme A  (mitochondrion)
   Genes: (ACADM) or (ACADS)
   Note: _1 round beta ox, 1 degree loss of sat -> no fad oxidation peroxisomal (very long chain FA) c20:5,n-3 -> c18:4, n-3 - final '3' in abbreviation indicates omega3 FA 4 step FAO lumped for 2 rounds  also includes EC 1.1.1.35, 1.1.1.211, 1.3.3.6, 4.2.1.17, 4.2.1.74 NJ

268. Beta oxidation of fatty acid (FAOXC18480m), EC 4.2.1.74
   5 H2O + 5 CoA + 5 NAD+ + FAD + stearidonyl coenzyme A → 5 H+ + 5 NADH + 5 Acetyl-CoA + FADH2 + Octanoyl-CoA (n-C8:0CoA)  (mitochondrion)
   Genes: (ACADM) or (ACADS)
   Note: _5 rounds of beta ox, 4 degrees loss of saturation -> only 1 fad oxidized to fadh2 peroxisomal (very long chain FA) c18:4,n-6 -> c8:0, 4 step FAO lumped for 2 rounds  also includes EC 1.1.1.35, 1.1.1.211, 1.3.3.6, 4.2.1.17, 4.2.1.74 NJ

269. fatty acid beta oxidation(C18:4-->C16:4)m (FAOXC184C164m)
   H2O + CoA + NAD+ + FAD + stearidonyl coenzyme A → H+ + NADH + Acetyl-CoA + FADH2 + 4,7,10,13-hexadecatetraenoylcoa  (mitochondrion)
   Genes: ACADVL and HADHA and HADHB
   Evidence: PMID 20195903, 20490924

270. fatty acid beta oxidation(C16:4-->C16:5)m (FAOXC164C165m)
   FAD + 4,7,10,13-hexadecatetraenoylcoa → FADH2 + 2,4,7,10,13-hexadecapentenoylcoa  (mitochondrion)
   Genes: ACADVL
   Note: acyl coA dehydrogenase

271. fatty acid beta oxidation (C16:5-->C16:4)m (FAOXC165C164m)
   H+ + NADPH + 2,4,7,10,13-hexadecapentenoylcoa → NADP+ + 3,7,10,13-hexadecatetraenoylcoa  (mitochondrion)
   Genes: DECR1
   Evidence: PMID 7818482
   Note: 2,4-dienoyl coA reductase

272. isomerization(C16:4)m (FAOXC164m)
   3,7,10,13-hexadecatetraenoylcoa → 2,7,10,13-hexadecatetraenoylcoa  (mitochondrion)
   Genes: ECI1
   Note: cis-delta3->trans-delta2 isomerase

273. fatty acid beta oxidation(C16:4-->C14:3)m (FAOXC164C143m)
   H2O + CoA + NAD+ + 2,7,10,13-hexadecatetraenoylcoa → H+ + NADH + Acetyl-CoA + 5,8,11-tetradecatrienoylcoa  (mitochondrion)
   Genes: HADHA and HADHB
   Evidence: PMID 20195903, 20490924
   Note: beta oxidation

274. fatty acid beta oxidation(C14:3-->C12:3)m (FAOXC143C123m)
   H2O + CoA + NAD+ + FAD + 5,8,11-tetradecatrienoylcoa → H+ + NADH + Acetyl-CoA + FADH2 + 3,6,9-dodecatrienoylcoa  (mitochondrion)
   Genes: ACADVL and HADHA and HADHB
   Evidence: PMID 20195903, 20490924

275. isomerization(C12:3)m (FAOXC123m)
   3,6,9-dodecatrienoylcoa → 2,6,9-dodecatrienoylcoa  (mitochondrion)
   Genes: ECI1
   Note: cis-delta3->trans-delta2 isomerase

276. fatty acid beta oxidation(C12:3-->C10:2)m (FAOXC123C102m)
   H2O + CoA + NAD+ + 2,6,9-dodecatrienoylcoa → H+ + NADH + Acetyl-CoA + 4,7-decadienoylcoa  (mitochondrion)
   Genes: ECHS1 and HADH and ACAA2
   Evidence: PMID 20195903, 20490924

277. fatty acid beta oxidation(C10:2-->C10:3)m (FAOXC102C103m)
   FAD + 4,7-decadienoylcoa → FADH2 + 2,4,7-decatrienoylcoa  (mitochondrion)
   Genes: ACADM
   Evidence: PMID 15337167

278. fatty acid beta oxidation(C10:3-->C10:2)m (FAOXC103C102m)
   H+ + NADPH + 2,4,7-decatrienoylcoa → NADP+ + 3,7-decadienoylcoa  (mitochondrion)
   Genes: DECR1
   Evidence: PMID 7818482
   Note: 2,4-dienoyl coA reductase

279. isomerization(C10:2)m (FAOXC102m)
   3,7-decadienoylcoa → 2,7-decadienoylcoa  (mitochondrion)
   Genes: ECI1
   Note: cis-delta3->trans-delta2 isomerase

280. fatty acid beta oxidation(C10:2-->C8:1)m (FAOXC102C81m)
   H2O + CoA + NAD+ + 2,7-decadienoylcoa → H+ + NADH + Acetyl-CoA + 5-octenoylcoa  (mitochondrion)
   Genes: ECHS1 and HADH and ACAA2
   Evidence: PMID 20195903, 20490924

281. fatty acid beta oxidation(C8:1-->C6:1)m (FAOXC81C61m)
   H2O + CoA + NAD+ + FAD + 5-octenoylcoa → H+ + NADH + Acetyl-CoA + FADH2 + 3-hexenoylcoa  (mitochondrion)
   Genes: ACADM and ECHS1 and HADH and ACAA2
   Evidence: PMID 20195903, 20490924

282. isomerization(C6:1)m (FAOXC61m)
   3-hexenoylcoa → trans-Hex-2-enoyl-CoA  (mitochondrion)
   Genes: ECI1
   Note: cis-delta3->trans-delta2 isomerase

283. fatty acid beta oxidation(C6:1-->C4:0)m (FAOXC61C4m)
   H2O + CoA + NAD+ + trans-Hex-2-enoyl-CoA → H+ + NADH + Acetyl-CoA + Butanoyl-CoA  (mitochondrion)
   Genes: ECHS1 and HADH and ACAA2
   Evidence: PMID 20195903, 20490924

284. fatty acid beta oxidation(C22:6-->C22:7)m (FAOXC226C227m)
   FAD + cervonyl coenzyme A → FADH2 + 2,4,7,10,13,16,19-docosaheptenoylcoa  (mitochondrion)
   Genes: ACADVL
   Note: acyl coA dehydrogenase

285. fatty acid beta oxidation(C22:7-->C22:6)m (FAOXC227C226m)
   H+ + NADPH + 2,4,7,10,13,16,19-docosaheptenoylcoa → NADP+ + 3,7,10,13,16,19-docosahexenoylcoa  (mitochondrion)
   Genes: DECR1
   Evidence: PMID 7818482
   Note: 2,4-dienoyl coA reductase

286. isomerization(C22:6)m (FAOXC226m)
   3,7,10,13,16,19-docosahexenoylcoa → 2,7,10,13,16,19-docosahexenoylcoa  (mitochondrion)
   Genes: ECI1
   Note: cis-delta3->trans-delta2 isomerase

287. fatty acid beta oxidation(C22:6-->C20:5)m (FAOXC226C205m)
   H2O + CoA + NAD+ + 2,7,10,13,16,19-docosahexenoylcoa → H+ + NADH + Acetyl-CoA + 5,8,11,14,17-eicosapentenoylcoa  (mitochondrion)
   Genes: ACADVL and HADHA and HADHB
   Evidence: PMID 20195903, 20490924
   Note: one cycle of beta oxidation